Pyrimidine catabolism in Neisseria flavescens SK114
Subsystem of AGORA 1.03 Neisseria flavescens SK114, a genome-scale metabolic model of Neisseria flavescens SK114. It holds 7 reactions and 4 genes.

- Deoxycytidine + H2O + H+ => Deoxyuridine + Ammonium in the cytosol. Deoxycytidine Deaminase (EC 3.5.4.5), encoded by g.2606.peg.1173.
- dUTP + H2O => dUMP + H+ + Diphosphate in the cytosol. DUTP Diphosphatase (EC 3.6.1.-, 3.6.1.23, 3.6.1.9), encoded by g.2606.peg.868 or g.2606.peg.1650.
- dUMP + H2O => Deoxyuridine + phosphate in the cytosol. 5-Nucleotidase (dUMP) (EC 3.1.3.5, 3.1.3.89), encoded by g.2606.peg.353.
- H2O + UMP => phosphate + Uridine in the cytosol. 5-Nucleotidase (UMP) (EC 3.1.3.5), no gene assigned.
- CMP + H2O => Cytidine + phosphate in the cytosol. 5-Nucleotidase (CMP) (EC 3.1.3.5, 3.1.3.91), no gene assigned.
- Cytidine + H2O + H+ => Ammonium + Uridine in the cytosol. Cytidine Deaminase (EC 3.5.4.5), encoded by g.2606.peg.1173.
- dTMP + H2O => phosphate + Thymidine in the cytosol. 5-Nucleotidase (dTMP) (EC 3.1.3.35, 3.1.3.5, 3.1.3.89), no gene assigned.